Purine catabolism in an organism or community that the file does not name
Subsystem of BC03LN_64 (blhansen/GEM_method_review), a genome-scale metabolic model of an organism or community that the file does not name. It holds 6 reactions and 10 genes.
The model file names no subsystems; reactions are grouped by the subsystem or pathway that their identifiers have in BiGG, VMH, KEGG or MetaCyc, so a group may be only a fragment of its pathway.

- AMP(2-) + H2O → adenosine + phosphate in the mitochondrion. Adenosine 5-monophosphate phosphohydrolase Purine metabolism EC:3.1.3.5, encoded by HGNC:15769 or HGNC:17144 or HGNC:17818 or HGNC:17820 or HGNC:17819 or HGNC:38831 or HGNC:8021 or HGNC:8022.
- GTP(4-) + H2O → GMP(2-) + H+ + diphosphate(3-) in the cytoplasm. Guanosine 5-triphosphate pyrophosphohydrolase Purine metabolism EC:3.6.1.19, encoded by HGNC:6176.
- H2O + NAD(1-) + 9H-xanthine → H+ + NADH(2-) + 7,9-dihydro-1H-purine-2,6,8(3H)-trione in the cytoplasm. xanthine:NAD+ oxidoreductase Purine metabolism EC:1.17.1.4, encoded by HGNC:12805.
- H2O + dioxygen + 9H-xanthine → hydrogen peroxide + 7,9-dihydro-1H-purine-2,6,8(3H)-trione in the cytoplasm. Xanthine:oxygen oxidoreductase Purine metabolism EC:1.17.3.2, encoded by HGNC:12805.
- adenosine [cytoplasm] + inosine [extracellular space] ⇌ adenosine [extracellular space] + inosine [cytoplasm]. Facilitated diffusion, no gene assigned.
- ATP(4-) [cytoplasm] + phosphate [mitochondrion] → ATP(4-) [mitochondrion] + phosphate [cytoplasm]. Facilitated diffusion, no gene assigned.

Genes: HGNC:15769, HGNC:17144, HGNC:17818, HGNC:17820, HGNC:17819, HGNC:38831, HGNC:8021, HGNC:8022, HGNC:6176, HGNC:12805